Pathway: Arginine biosynthesis - Escherichia coli DH1
KEGG pathway edj00220
Organism: Escherichia coli DH1 (Prokaryotes > Bacteria > Enterobacteria > Escherichia)
The steps and any description are KEGG's general ones. This genome's genes are matched to them by orthology.
Class: Metabolism > Amino acid metabolism

## Ornithine biosynthesis, glutamate => ornithine (module M00028, complete in this genome)
1) L-Glutamate => N-Acetyl-L-glutamate. Acetyl-CoA + L-Glutamate <=> CoA + N-Acetyl-L-glutamate (R00259, EC 2.3.1.1). Catalysed by amino-acid N-acetyltransferase: argA (ECDH1ME8569_2725).
2) N-Acetyl-L-glutamate => N-Acetyl-L-glutamate 5-phosphate. ATP + N-Acetyl-L-glutamate <=> ADP + N-Acetyl-L-glutamate 5-phosphate (R02649, EC 2.7.2.8). Catalysed by acetylglutamate kinase: argB (ECDH1ME8569_3827).
3) N-Acetyl-L-glutamate 5-phosphate => N-Acetyl-L-glutamate 5-semialdehyde. N-Acetyl-L-glutamate 5-semialdehyde + Orthophosphate + NADP+ <=> N-Acetyl-L-glutamate 5-phosphate + NADPH + H+ (R03443, EC 1.2.1.38). Catalysed by N-acetyl-gamma-glutamyl-phosphate reductase: argC (ECDH1ME8569_3826).
4) N-Acetyl-L-glutamate 5-semialdehyde => N-Acetylornithine. N-Acetylornithine + 2-Oxoglutarate <=> N-Acetyl-L-glutamate 5-semialdehyde + L-Glutamate (R02283, EC 2.6.1.11). Catalysed by acetylornithine/N-succinyldiaminopimelate aminotransferase: argD (ECDH1ME8569_3239).
5) N-Acetylornithine => L-Ornithine. N-Acetylornithine + H2O <=> Acetate + L-Ornithine (R00669, EC 3.5.1.16). Catalysed by acetylornithine deacetylase: argE (ECDH1ME8569_3825).

## Arginine biosynthesis, ornithine => arginine (module M00844, complete in this genome)
1) Carbamoyl phosphate + L-Ornithine => L-Citrulline. Carbamoyl phosphate + L-Ornithine <=> Orthophosphate + L-Citrulline (R01398, EC 2.1.3.3). Catalysed by ornithine carbamoyltransferase: argF (ECDH1ME8569_0261), argI (ECDH1ME8569_4108).
2) L-Citrulline + L-Aspartate => N-(L-Arginino)succinate. ATP + L-Citrulline + L-Aspartate <=> AMP + Diphosphate + N-(L-Arginino)succinate (R01954, EC 6.3.4.5). Catalysed by argininosuccinate synthase: argG (ECDH1ME8569_3062).
3) N-(L-Arginino)succinate => L-Arginine + Fumarate. N-(L-Arginino)succinate <=> Fumarate + L-Arginine (R01086, EC 4.3.2.1). Catalysed by argininosuccinate lyase: argH (ECDH1ME8569_3828).

## Ornithine-ammonia cycle (module M00978, partly present)
1) Ammonia => L-Glutamine. ATP + L-Glutamate + Ammonia <=> ADP + Orthophosphate + L-Glutamine (R00253, EC 6.3.1.2). Catalysed by glutamine synthetase: glnA (ECDH1ME8569_3741).
2) L-Glutamine => Carbamoyl phosphate. 2 ATP + L-Glutamine + HCO3- + H2O <=> 2 ADP + Orthophosphate + L-Glutamate + Carbamoyl phosphate (R00575, EC 6.3.5.5). Catalysed by carbamoyl-phosphate synthase large subunit: carB (ECDH1ME8569_0031); carbamoyl-phosphate synthase small subunit: carA (ECDH1ME8569_0030).
3) Carbamoyl phosphate => L-Citrulline. Reaction R01398 (argF, argI), as in step 1 of module M00844.
4) L-Citrulline => N-(L-Arginino)succinate. Reaction R01954 (argG), as in step 2 of module M00844.
5) N-(L-Arginino)succinate => L-Arginine. Reaction R01086 (argH), as in step 3 of module M00844.
6) L-Arginine => CO2 + Ammonia. Reaction R13308. No gene is listed for this step.

## Further reactions
  N-Acetyl-L-citrulline => L-Citrulline. N-Acetyl-L-citrulline + H2O <=> Acetate + L-Citrulline (R09107, EC 3.5.1.16). Catalysed by acetylornithine deacetylase: argE.
  Ammonia <=> Carbamoyl phosphate. ATP + Ammonia + HCO3- <=> ADP + Carbamoyl phosphate + H2O (R00150, EC 2.7.2.2). Catalysed by carbamate kinase: yahI (ECDH1ME8569_0311), ybcF (ECDH1ME8569_0506), yqeA (ECDH1ME8569_2777).
  L-Glutamate <=> Ammonia. L-Glutamate + NADP+ + H2O <=> 2-Oxoglutarate + Ammonia + NADPH + H+ (R00248, EC 1.4.1.4). Catalysed by glutamate dehydrogenase (NADP+): gdhA (ECDH1ME8569_1705).
  L-Glutamine => Ammonia. L-Glutamine + H2O <=> L-Glutamate + Ammonia (R00256, EC 3.5.1.2, 6.3.5.5). Catalysed by glutaminase: ybaS (ECDH1ME8569_0469), yneH (ECDH1ME8569_1467); carbamoyl-phosphate synthase large subunit: carB; carbamoyl-phosphate synthase small subunit: carA.
  2-Oxoglutarate => L-Glutamate. L-Alanine + 2-Oxoglutarate <=> Pyruvate + L-Glutamate (R00258, EC 2.6.1.2). Catalysed by alanine-synthesizing transaminase: yfbQ (ECDH1ME8569_2227).
  2-Oxoglutarate => L-Glutamate. L-Aspartate + 2-Oxoglutarate <=> Oxaloacetate + L-Glutamate (R00355, EC 2.6.1.1). Catalysed by aspartate aminotransferase: aspC (ECDH1ME8569_0879).

## Compounds on the reference map, across all species
CO2; Ammonia; L-Glutamate; 2-Oxoglutarate; L-Aspartate; L-Arginine; L-Glutamine; L-Ornithine; Urea; Fumarate; Carbamoyl phosphate; HCO3-; L-Citrulline; N-Acetylornithine; N-Acetyl-L-glutamate; Urea-1-carboxylate; N-Acetyl-L-glutamate 5-semialdehyde; N-(L-Arginino)succinate; N-Acetyl-L-glutamate 5-phosphate; N-Acetyl-L-citrulline; LysW-L-glutamate; LysW-L-glutamyl 5-phosphate; LysW-L-glutamate 5-semialdehyde; LysW-L-ornithine

## Modules complete in this genome
  Ornithine biosynthesis, glutamate => ornithine (M00028)
  Arginine biosynthesis, ornithine => arginine (M00844)

## Related pathways
  Citrate cycle (TCA cycle); Pyrimidine metabolism; Alanine, aspartate and glutamate metabolism; Arginine and proline metabolism; D-Amino acid metabolism; Nitrogen metabolism
